One subsystem of Diaphorobacter-nitroreducens (paromita98/RECONSTRUCTION-OF-GENOME-SCALE-METABOLIC-MODEL), a genome-scale metabolic model of Diaphorobacter nitroreducens: 14 reactions and 7 genes.

1. 3-oxoadipate:NAD+ oxidoreductase, EC 1.3.1.32
   H+ + NADH + Maleylacetate => NAD + 3-Oxoadipate  (cytosol)
   Genes: NZ_CP016278_1_1146172_1147626 or NZ_CP016278_1_1242320_1243795 or NZ_CP016278_1_2094797_2096215 or NZ_CP016278_1_2209637_2208204 or NZ_CP016278_1_470053_468872 or NZ_CP016278_1_747386_745956
   KEGG R02988; MetaNetX MNXR107871

2. 3-oxoadipate:NADP+ oxidoreductase, EC 1.3.1.32
   H+ + NADPH + Maleylacetate => NADP + 3-Oxoadipate  (cytosol)
   Genes: NZ_CP016278_1_1146172_1147626 or NZ_CP016278_1_1242320_1243795 or NZ_CP016278_1_2094797_2096215 or NZ_CP016278_1_2209637_2208204 or NZ_CP016278_1_470053_468872 or NZ_CP016278_1_747386_745956
   KEGG R02989; MetaNetX MNXR107872

3. 2-Chloro-2,5-dihydro-5-oxofuran-2-acetate lyase (decyclizing), EC 5.5.1.7
   2-Chloro-5-oxo-2,5-dihydrofuran-2-acetate <=> H+ + 3-Chloro-cis,cis-muconate  (cytosol)
   Genes: NZ_CP016278_1_3074505_3073387

4. rxn06910, EC 5.5.1.7
   3-Chloro-cis,cis-muconate <=> 4-Carboxymethylenebut-2-en-4-olide + Cl-  (cytosol)
   Genes: NZ_CP016278_1_3074505_3073387
   KEGG R05391; MetaNetX MNXR109539

5. rxn03693, EC 5.5.1.7
   trans-2-Chlorodienelactone + Cl- <=> 2,5-Dichloro-cis,cis-muconate  (cytosol)
   Genes: NZ_CP016278_1_3074505_3073387
   KEGG R05392; MetaNetX MNXR109540

6. 2-chloro-2,5-dihydro-5-oxofuran-2-acetate lyase, EC 5.5.1.7
   2,3,5-Trichloro-cis,cis-muconate <=> Cl- + 2,5-Dichloro-carboxymethylenebut-2-en-4-olide  (cytosol)
   Genes: NZ_CP016278_1_3074505_3073387
   KEGG R06834; MetaNetX MNXR110579

7. 2-chloro-2,5-dihydro-5-oxofuran-2-acetate lyase (decyclizing), EC 5.5.1.7
   2-Chloro-cis,cis-muconate <=> Cl- + trans-4-Carboxymethylenebut-2-en-4-olide  (cytosol)
   Genes: NZ_CP016278_1_3074505_3073387
   KEGG R06840; MetaNetX MNXR110584

8. 2,3,5-trichlorodienelactone lyase (decyclizing), EC 5.5.1.7
   Tetrachloro-cis,cis-muconate <=> Cl- + 2,3,5-Trichlorodienelactone  (cytosol)
   Genes: NZ_CP016278_1_3074505_3073387

9. chloromuconate cycloisomerase, EC 5.5.1.7
   3,5-Dichloro-2-methylmuconolactone <=> H+ + Cl- + 3-Chloro-2-methyldienelactone  (cytosol)
   Genes: NZ_CP016278_1_3074505_3073387

10. chloromuconate cycloisomerase, EC 5.5.1.7
   3,5-Dichloro-2-methylmuconate <=> Cl- + 2-Chloro-5-methyl-cis-dienelactone  (cytosol)
   Genes: NZ_CP016278_1_3074505_3073387

11. 4-Methylmuconolactone lyase (decyclizing), EC 5.5.1.1
   4-Methylmuconolactone <=> H+ + 3-Methyl-cis,cis-muconate  (cytosol)
   Genes: NZ_CP016278_1_3074505_3073387
   KEGG R05300; MetaNetX MNXR109464

12. 5-fluoromuconolactone lyase (decyclizing), EC 5.5.1.7
   H+ + 2-Fluoro-cis,cis-muconate => 5-Fluoromuconolactone  (cytosol)
   Genes: NZ_CP016278_1_3074505_3073387
   KEGG R08119; MetaNetX MNXR111698

13. chloromuconate chloromuconate, EC 5.5.1.7
   H+ + 3,5-Dichloro-2-methylmuconate <=> 3,5-Dichloro-2-methylmuconolactone  (cytosol)
   Genes: NZ_CP016278_1_3074505_3073387

14. maleylacetate reductase, EC 1.3.1.32
   H+ + NADH + 5-Methylmaleylacetate => NAD + 2-Methyl-3-oxoadipate  (cytosol)
   Genes: NZ_CP016278_1_1146172_1147626 or NZ_CP016278_1_1242320_1243795 or NZ_CP016278_1_2094797_2096215 or NZ_CP016278_1_2209637_2208204 or NZ_CP016278_1_470053_468872 or NZ_CP016278_1_747386_745956

Subsystem: chlorosalicylate degradation